salicylate degradation I in Nostoc punctiforme
Subsystem of Nostoc-punctiforme (paromita98/RECONSTRUCTION-OF-GENOME-SCALE-METABOLIC-MODEL), a genome-scale metabolic model of Nostoc punctiforme. It holds 5 reactions.

1. salicylate,NADH:oxygen oxidoreductase (1-hydroxylating, decarboxylating), EC 1.14.13.1
   2 H+ + O2 + NADH + SALC → H2O + CO2 + Catechol + NAD  (cytosol)
   KEGG R00818; MetaNetX MNXR106704

2. 1-hydroxy-2-naphthoate,NADH:oxygen oxidoreductase (2-hydroxylating, decarboxylating), EC 1.14.13.1
   2 H+ + O2 + NADH + 1-Hydroxy-2-naphthoate → H2O + CO2 + NAD + 1,2-Naphthalenediol  (cytosol)
   KEGG R05632; MetaNetX MNXR109726

3. salicylate,NADH:oxygen oxidoreductase (1-hydroxylating,decarboxylating), EC 1.14.13.1
   2 H+ + O2 + NADH + 3-Methylsalicylate → H2O + CO2 + NAD + 3-Methylcatechol  (cytosol)
   KEGG R06915; MetaNetX MNXR110640

4. salicylate,NADH:oxygen oxidoreductase (1-hydroxylating,decarboxylating), EC 1.14.13.1
   2 H+ + O2 + NADH + 4-Hydroxymethylsalicylate → H2O + CO2 + NAD + 4-Hydroxymethylcatechol  (cytosol)
   KEGG R06936; MetaNetX MNXR110661

5. salicylate,NADH:oxygen oxidoreductase (1-hydroxylating,decarboxylating), EC 1.14.13.1
   2 H+ + O2 + NADH + m-Cresotic acid → H2O + CO2 + NAD + 4-Methylcatechol  (cytosol)
   KEGG R06939; MetaNetX MNXR110664